Path2Models BMID000000142236: Butanoate metabolism
Organism: Listeria monocytogenes serotype 7 str. SLCC2482
12 reactions and 21 genes.
The model assigns no subsystems; reactions are grouped by the KEGG pathway of their KEGG reaction, so a group may be only a fragment of its pathway. Arrows are two-way because the pipeline did not curate directions.

1. acetyl-CoA:acetoacetyl-CoA C-acetyltransferase (thioester-hydrolysing, carboxymethyl-forming) (MNXR2982_i), EC 2.3.3.10, 4.1.3.5
   H(+) + CoA + (3S)-3-hydroxy-3-methylglutaryl-CoA(5-) ⇌ acetoacetyl-CoA(4-) + H2O + acetyl-CoA(4-)  (intracellular)
   Genes: LMOSLCC2482_1470

2. Acetyl-CoA:acetyl-CoA C-acetyltransferase (MNXR341_i), EC 2.3.1.16, 2.3.1.9
   CoA + acetoacetyl-CoA(4-) ⇌ 2 acetyl-CoA(4-)  (intracellular)
   Genes: LMOSLCC2482_1469

3. Acetyl-CoA:formate C-acetyltransferase (MNXR4175_i), EC 1.97.1.4, 2.3.1.54
   CoA + pyruvate ⇌ acetyl-CoA(4-) + formate  (intracellular)
   Genes: LMOSLCC2482_1460 or LMOSLCC2482_1978 or LMOSLCC2482_1099 or LMOSLCC2482_1100 or LMOSLCC2482_1101 or LMOSLCC2482_1102 or LMOSLCC2482_1423

4. pyruvate:ferredoxin 2-oxidoreductase (CoA-acetylating) (MNXR56605_i), EC 1.2.7.-, 1.2.7.1
   H(+) + CO(2) + reduced ferredoxin + acetyl-CoA(4-) ⇌ CoA + oxidized ferredoxin + pyruvate  (intracellular)
   Genes: LMOSLCC2482_1099 or LMOSLCC2482_1100 or LMOSLCC2482_1101 or LMOSLCC2482_1102 or LMOSLCC2482_1423 or LMOSLCC2482_1460 or LMOSLCC2482_1978 or LMOSLCC2482_0870

5. pyruvate:pyruvate acetaldehydetransferase (decarboxylating) (MNXR392_i), EC 2.2.1.6, 4.1.3.18
   H(+) + 2 pyruvate ⇌ CO(2) + 2-acetyllactate  (intracellular)
   Genes: LMOSLCC2482_2040 or LMOSLCC2482_2041 or LMOSLCC2482_2062

6. 2-Acetolactate carboxy-lyase (MNXR391_i), EC 4.1.1.5
   H(+) + 2-acetyllactate ⇌ CO(2) + (R)-acetoin  (intracellular)
   Genes: LMOSLCC2482_2048

7. L-glutamate 1-carboxy-lyase (4-aminobutanoate-forming) (MNXR31600_i), EC 4.1.1.15, 4.1.1.19
   H(+) + L-glutamate ⇌ CO(2) + 4-aminobutanoate  (intracellular)
   Genes: LMOSLCC2482_0451 or LMOSLCC2482_2366 or LMOSLCC2482_2436

8. Succinate-semialdehyde:NAD+ oxidoreductase (MNXR4909_i), EC 1.2.1.16, 1.2.1.24
   2 H(+) + NADH(2-) + succinate(2-) ⇌ 4-oxobutanoate + H2O + NAD(+)  (intracellular)
   Genes: LMOSLCC2482_0959

9. butanal:NAD+ oxidoreductase (CoA-acylating) (MNXR5687_i), EC 1.2.1.10, 1.2.1.57
   H(+) + NADH(2-) + butanoyl-CoA ⇌ butanal + CoA + NAD(+)  (intracellular)
   Genes: LMOSLCC2482_1695

10. Succinate-semialdehyde:NADP+ oxidoreductase (MNXR4910_i), EC 1.2.1.16, 1.2.1.79
   2 H(+) + succinate(2-) + NADPH ⇌ 4-oxobutanoate + H2O + NADP(+)  (intracellular)
   Genes: LMOSLCC2482_0959

11. ATP:butanoate 1-phosphotransferase (MNXR6040_i), EC 2.7.2.7
   ATP + butyrate ⇌ butanoyl phosphate(2-) + ADP  (intracellular)
   Genes: LMOSLCC2482_1422

12. Succinate:ubiquinone oxidoreductase (MNXR35686_i), EC 1.3.5.1
   succinate(2-) + Ubiquinone ⇌ Ubiquinol + fumarate(2-)  (intracellular)
   Genes: LMOSLCC2482_0358